One subsystem of AGORA2 Enterococcus faecalis CH19, a genome-scale metabolic model of Enterococcus faecalis CH19, version 2.01: 3 reactions and 4 genes.

1. 8-amino-7-oxononanoate synthase, EC 2.3.1.47
   L-alanine + H+ + Pimeloyl-CoA <=> 8-Amino-7-oxononanoate + CO2 + CoA  (cytosol)

2. adenosylmethionine-8-amino-7-oxononanoate transaminase, EC 2.6.1.62
   8-Amino-7-oxononanoate + S-Adenosyl-L-methionine <=> S-Adenosyl-4-methylthio-2-oxobutanoate + 7,8-Diaminononanoate  (cytosol)
   Genes: 1158627.3.2921.peg

3. biotin-carboxyl-carrier-protein:carbon-dioxide ligase (ADP-forming)
   Holocarboxylase (biotin covalent bound to Lys residue of apoC) + ATP + Bicarbonate => ADP + Carboxybiotin-carboxyl-carrier protein + H+ + phosphate  (cytosol)
   Genes: UCS_RS17260 and unknown gene and UCS_RS19095 and UCS_RS17250

Genes: 1158627.3.2921.peg, UCS_RS17260, UCS_RS19095, UCS_RS17250

Subsystem: Biotin metabolism